Tropane, piperidine and pyridine alkaloid biosynthesis in Nostoc azollae (strain 0708)
Subsystem of Path2Models BMID000000140677, a genome-scale metabolic model of Nostoc azollae (strain 0708). It holds 2 reactions and 2 genes.
The model assigns no subsystems; reactions are grouped by the KEGG pathway of their KEGG reaction, so a group may be only a fragment of its pathway. Arrows are two-way because the pipeline did not curate directions.

- 2-oxoglutarate + L-phenylalanine <=> keto-phenylpyruvate + L-glutamate in the intracellular. L-Phenylalanine:2-oxoglutarate aminotransferase (EC 2.6.1.1, 2.6.1.24, 2.6.1.42, 2.6.1.5, 2.6.1.57, 2.6.1.58, 2.6.1.60, 2.6.1.7, 2.6.1.9), encoded by Aazo_2341 or Aazo_5177.
- pyruvate + L-phenylalanine <=> keto-phenylpyruvate + L-alanine zwitterion in the intracellular. L-phenylalanine:pyruvate aminotransferase (EC 2.6.1.58), encoded by Aazo_2341 or Aazo_5177.